Sulfur metabolism in Chlamydophila pneumoniae AR39
Subsystem of Path2Models BMID000000142043, a genome-scale metabolic model of Chlamydophila pneumoniae AR39. It holds 5 reactions and 2 genes.
The model assigns no subsystems; reactions are grouped by the KEGG pathway of their KEGG reaction, so a group may be only a fragment of its pathway. Arrows are two-way because the pipeline did not curate directions.

1. 3'-Phospho-5'-adenylyl sulfate 3'-phosphohydrolase (MNXR966_i), EC 3.1.3.7
   H2O + 3'-phosphoadenosine-5'-phosphosulfate <=> adenosine 5'-phosphosulfate + phosphate  (intracellular)
   Genes: CP0946
   KEGG R00508

2. ATP:adenylylsulfate 3'-phosphotransferase (MNXR513_i), EC 2.7.1.25
   H(+) + 3'-phosphoadenosine-5'-phosphosulfate + ADP <=> adenosine 5'-phosphosulfate + ATP  (intracellular)
   Genes: CP0946
   KEGG R00509

3. hydrogen-sulfide:NADP+ oxidoreductase (MNXR32737_i), EC 1.8.1.2, 1.8.2.2
   3 H2O + 3 NADP(+) + hydrogen sulfide <=> 3 H(+) + 3 NADPH + HSO(3)(-)  (intracellular)
   Genes: CP0204
   KEGG R00858

4. Hydrogen-sulfide:ferredoxin oxidoreductase (MNXR56739_i), EC 1.8.7.1
   8 H(+) + 3 reduced ferredoxin + HSO(3)(-) <=> 3 oxidized ferredoxin + 3 H2O + hydrogen sulfide  (intracellular)
   Genes: CP0204
   KEGG R00859

5. hydrogen-sulfide:acceptor oxidoreductase (MNXR56720_i), EC 1.8.99.1
   3 H2O + hydrogen sulfide + an oxidized electron acceptor <=> 6 H(+) + AH2 + HSO(3)(-)  (intracellular)
   Genes: CP0204
   KEGG R00861

Genes: CP0946, CP0204